Metabolic pathways - Klebsiella pneumoniae CG43 (part 8 of 11)
KEGG pathway kpi01100
Organism: Klebsiella pneumoniae CG43 (Prokaryotes > Bacteria > Enterobacteria > Klebsiella)
Projected from a reference pathway through KEGG orthologs, so not all of it need apply to this organism.

[Further reactions]
Acetyl phosphate <=> Acetate. Acetyl phosphate + H2O <=> Acetate + Orthophosphate (R00317, EC 3.6.1.7). Catalysed by acylphosphatase: D364_05225.
Pyruvate <=> Acetyl-CoA. Acetyl-CoA + Formate <=> CoA + Pyruvate (R00212, EC 2.3.1.54). Catalysed by formate C-acetyltransferase: D364_04880, D364_11645.
Pyruvate <=> (S)-Lactate. (S)-Lactate + NAD+ <=> Pyruvate + NADH + H+ (R00703, EC 1.1.1.27). Catalysed by L-lactate dehydrogenase: D364_08340.
Pyruvate <=> (R)-Lactate. (R)-Lactate + NAD+ <=> Pyruvate + NADH + H+ (R00704, EC 1.1.1.28). Catalysed by D-lactate dehydrogenase (quinone): D364_13095; D-lactate dehydrogenase: D364_07140.
Pyruvate <=> L-Cysteine. L-Cysteine + H2O <=> Hydrogen sulfide + Pyruvate + Ammonia (R00782, EC 4.4.1.1, 4.4.1.13, 4.4.1.28). Catalysed by cystathionine gamma-lyase: D364_17560; cysteine-S-conjugate beta-lyase: D364_17655; cysteine-S-conjugate beta-lyase: D364_07415; L-cysteine desulfidase: D364_02090.
L-Cystine <=> Thiocysteine. L-Cystine + H2O <=> Pyruvate + Ammonia + Thiocysteine (R02408, EC 4.4.1.1, 4.4.1.13). Catalysed by cystathionine gamma-lyase: D364_17560; cysteine-S-conjugate beta-lyase: D364_17655; cysteine-S-conjugate beta-lyase: D364_07415.
L-Cysteate <=> 3-Sulfopyruvate. L-Cysteate + 2-Oxoglutarate <=> 3-Sulfopyruvate + L-Glutamate (R02433, EC 2.6.1.1). Catalysed by aspartate aminotransferase: D364_05000.
D-Alanine <=> D-Alanyl-D-alanine. ATP + 2 D-Alanine <=> ADP + Orthophosphate + D-Alanyl-D-alanine (R01150, EC 6.3.2.4). Catalysed by D-alanine-D-alanine ligase: ddl (D364_00435), D364_01645.
Pyruvate <=> Mercaptopyruvate. Mercaptopyruvate + Thioredoxin <=> Hydrogen sulfide + Pyruvate + Thioredoxin disulfide (R03105, EC 2.8.1.2). Catalysed by thiosulfate/3-mercaptopyruvate sulfurtransferase: sseA (D364_14645).
L-Cysteine <=> D-Cysteine (R00903, EC 5.1.1.10). Catalysed by amino-acid racemase: D364_16520.
D-Cysteine <=> Pyruvate. D-Cysteine + H2O <=> Hydrogen sulfide + Ammonia + Pyruvate (R01874, EC 4.4.1.15). Catalysed by D-cysteine desulfhydrase: D364_12290.
Pyruvate <=> Acetate. Pyruvate + Ubiquinone + H2O <=> Acetate + Ubiquinol + CO2 (R03145, EC 1.2.5.1). Catalysed by pyruvate dehydrogenase (quinone): D364_04745.
3-Sulfinylpyruvate <=> 3-Sulfino-L-alanine. 3-Sulfino-L-alanine + 2-Oxoglutarate <=> 3-Sulfinylpyruvate + L-Glutamate (R02619, EC 2.6.1.1). Catalysed by aspartate aminotransferase: D364_05000.
L-Cysteine + [Enzyme]-cysteine <=> [Enzyme]-S-sulfanylcysteine. [Enzyme]-cysteine + L-Cysteine <=> [Enzyme]-S-sulfanylcysteine + L-Alanine (R07460, EC 2.8.1.7). Catalysed by cysteine desulfurase: D364_14695.
Taurine <=> Sulfoacetaldehyde. Taurine + 2-Oxoglutarate <=> Sulfoacetaldehyde + L-Glutamate (R01684, EC 2.6.1.55). Catalysed by taurine---2-oxoglutarate transaminase: D364_03000.
Sulfoacetaldehyde <=> 2-Hydroxyethanesulfonate. Sulfoacetaldehyde + NADPH + H+ <=> 2-Hydroxyethanesulfonate + NADP+ (R02600, EC 1.1.1.313). Catalysed by sulfoacetaldehyde reductase: D364_02995.
Pyruvate <=> (R)-Lactate. (R)-Lactate + Quinone <=> Pyruvate + Hydroquinone (R11591, EC 1.1.5.12). Catalysed by D-lactate dehydrogenase (quinone): D364_13095.
Mercaptopyruvate <=> L-Cysteine. L-Cysteine + 2-Oxoglutarate <=> Mercaptopyruvate + Glutamate (R00896, EC 2.6.1.1). Catalysed by aspartate aminotransferase: D364_05000.
Methylglyoxal <=> Hydroxyacetone. Methylglyoxal + NADPH + H+ <=> Hydroxyacetone + NADP+ (R02528, EC 1.1.1.-). Catalysed by NADP-dependent alcohol dehydrogenase: D364_17670.
Phosphoenolpyruvate <=> Pyruvate. Nucleoside triphosphate + Pyruvate <=> NDP + Phosphoenolpyruvate (R02320, EC 2.7.1.40). Catalysed by pyruvate kinase: D364_10930, D364_12045.
Oxaloacetate <=> L-Aspartate. L-Aspartate + H2O + Oxygen <=> Oxaloacetate + Ammonia + Hydrogen peroxide (R00357, EC 1.4.3.16). Catalysed by L-aspartate oxidase: D364_14885.
L-Threonine <=> L-Threonine O-3-phosphate. L-Threonine + ATP <=> L-Threonine O-3-phosphate + ADP (R06531, EC 2.7.1.177). Catalysed by L-threonine kinase: D364_16360.
L-Threonine O-3-phosphate <=> D-1-Aminopropan-2-ol O-phosphate. L-Threonine O-3-phosphate <=> D-1-Aminopropan-2-ol O-phosphate + CO2 (R06530, EC 4.1.1.81). Catalysed by threonine-phosphate decarboxylase: D364_16365.
2-Oxoglutarate <=> Succinyl-CoA. 2-Oxoglutarate + CoA + NAD+ <=> Succinyl-CoA + CO2 + NADH + H+ (R08549, EC 1.2.1.105). Catalysed by 2-oxoglutarate dehydrogenase E1 component: D364_03835; dihydrolipoyl dehydrogenase: D364_00560, D364_01315; 2-oxoglutarate dehydrogenase E2 component (dihydrolipoamide succinyltransferase): D364_03840.
D-Glutamate <=> D-Glutamine. D-Glutamine + H2O <=> D-Glutamate + Ammonia (R01579, EC 3.5.1.2). Catalysed by glutaminase: D364_08360.
L-Glutamine <=> D-Glutamine (R00579, EC 5.1.1.10). Catalysed by amino-acid racemase: D364_16520.
Succinate semialdehyde <=> 2,4-Dihydroxyhept-2-enedioate. Succinate semialdehyde + Pyruvate <=> 2,4-Dihydroxyhept-2-enedioate (R01647, EC 4.1.2.52). Catalysed by 4-hydroxy-2-oxoheptanedioate aldolase: D364_24370.
2-Hydroxy-2,4-pentadienoate <=> 2-Hydroxy-6-oxonona-2,4-diene-1,9-dioate. 2-Hydroxy-2,4-pentadienoate + Succinate <=> 2-Hydroxy-6-oxonona-2,4-diene-1,9-dioate + H2O (R02603, EC 3.7.1.14). Catalysed by 2-hydroxy-6-oxonona-2,4-dienedioate hydrolase: D364_10865.
2-Methylprop-2-enoyl-CoA <=> (S)-3-Hydroxyisobutyryl-CoA. 2-Methylprop-2-enoyl-CoA + H2O <=> (S)-3-Hydroxyisobutyryl-CoA (R04224, EC 4.2.1.17). Catalysed by enoyl-CoA hydratase: D364_07220; 3-hydroxyacyl-CoA dehydrogenase / enoyl-CoA hydratase / 3-hydroxybutyryl-CoA epimerase: fadJ; 3-hydroxyacyl-CoA dehydrogenase / enoyl-CoA hydratase / 3-hydroxybutyryl-CoA epimerase / enoyl-CoA isomerase: fadB.
(S)-3-Hydroxyisobutyrate <=> (S)-Methylmalonate semialdehyde. (S)-3-Hydroxyisobutyrate + NAD+ <=> (S)-Methylmalonate semialdehyde + NADH + H+ (R05066, EC 1.1.1.31). Catalysed by 3-hydroxyisobutyrate dehydrogenase: D364_08645.
(S)-Methylmalonate semialdehyde <=> Propanoyl-CoA. (S)-Methylmalonate semialdehyde + CoA + NAD+ <=> Propanoyl-CoA + CO2 + NADH + H+ (R00935, EC 1.2.1.27). Catalysed by malonate-semialdehyde dehydrogenase (acetylating) / methylmalonate-semialdehyde dehydrogenase: D364_23780.
(S)-Methylmalonate semialdehyde <=> L-3-Aminoisobutanoate. L-3-Aminoisobutanoate + 2-Oxoglutarate <=> (S)-Methylmalonate semialdehyde + L-Glutamate (R04188, EC 2.6.1.22). Catalysed by 4-aminobutyrate aminotransferase / (S)-3-amino-2-methylpropionate transaminase / 5-aminovalerate transaminase: D364_01245.
(9Z,12Z,15Z)-Octadecatrienoic acid <=> Phosphatidylcholine. Phosphatidylcholine + H2O <=> 1-Acyl-sn-glycero-3-phosphocholine + (9Z,12Z,15Z)-Octadecatrienoic acid (R07859, EC 3.1.1.4). Catalysed by phospholipase A1/A2: D364_21990.
(9Z,12Z,15Z)-Octadecatrienoic acid <=> Phosphatidylcholine. Phosphatidylcholine + H2O <=> 2-Acyl-sn-glycero-3-phosphocholine + (9Z,12Z,15Z)-Octadecatrienoic acid (R07860, EC 3.1.1.32). Catalysed by phospholipase A1/A2: D364_21990.
D-Phenylalanine <=> Phenylpyruvate. D-Phenylalanine + H2O + Quinone <=> Phenylpyruvate + Ammonia + Hydroquinone (R01374, EC 1.4.5.1). Catalysed by D-amino-acid dehydrogenase: D364_11130, D364_11735.
Phenylacetic acid <=> Phenylacetaldehyde. Phenylacetaldehyde + NAD+ + H2O <=> Phenylacetic acid + NADH + H+ (R02536, EC 1.2.1.39). Catalysed by phenylacetaldehyde dehydrogenase: D364_02790, D364_07170.
L-Phenylalanine <=> N-Acetyl-L-phenylalanine. Acetyl-CoA + L-Phenylalanine <=> CoA + N-Acetyl-L-phenylalanine (R00693, EC 2.3.1.53). Catalysed by L-phenylalanine/L-methionine N-acetyltransferase: D364_19475.
L-Phenylalanine <=> 2-Phenylacetamide. L-Phenylalanine + Oxygen <=> 2-Phenylacetamide + CO2 (R00698, EC 1.11.1.21). Catalysed by catalase-peroxidase: D364_09340.
4-Hydroxyphenylacetaldehyde <=> 4-Hydroxyphenylacetate. 4-Hydroxyphenylacetaldehyde + NAD+ + H2O <=> 4-Hydroxyphenylacetate + NADH + H+ (R02695, EC 1.2.1.39). Catalysed by phenylacetaldehyde dehydrogenase: D364_02790, D364_07170.
4-Hydroxyphenylacetate <=> 3,4-Dihydroxyphenylacetate. 4-Hydroxyphenylacetate + Oxygen + NADH + H+ <=> 3,4-Dihydroxyphenylacetate + NAD+ + H2O (R02698, EC 1.14.14.9). Catalysed by 4-hydroxyphenylacetate 3-monooxygenase: D364_24355; flavin reductase (NADH): hpaC.
Mandelonitrile <=> Prunasin. Prunasin + H2O <=> Mandelonitrile + D-Glucose (R02558, EC 3.2.1.21). Catalysed by beta-glucosidase: D364_13090.
Prunasin <=> Amygdalin. Prunasin + D-Glucose <=> Amygdalin + H2O (R02985, EC 3.2.1.21). Catalysed by beta-glucosidase: D364_13090.
Quercetin <=> Isoquercitrin. Isoquercitrin + H2O <=> Quercetin + beta-D-Glucose (R13065, EC 3.2.1.21). Catalysed by beta-glucosidase: D364_13090.
4-Coumaryl alcohol <=> p-Hydroxyphenyl lignin (R04007, EC 1.11.1.21). Catalysed by catalase-peroxidase: D364_09340.
Coniferyl alcohol <=> Guaiacyl lignin (R02596, EC 1.11.1.21). Catalysed by catalase-peroxidase: D364_09340.
Sinapyl alcohol <=> Syringyl lignin (R03919, EC 1.11.1.21). Catalysed by catalase-peroxidase: D364_09340.
Itaconate <=> Itaconyl-CoA. ATP + Itaconate + CoA <=> ADP + Orthophosphate + Itaconyl-CoA (R02404, EC 6.2.1.5). Catalysed by succinyl-CoA synthetase alpha subunit: D364_03850; succinyl-CoA synthetase beta subunit: sucC.
Glycerone phosphate <=> Methylglyoxal. Glycerone phosphate <=> Methylglyoxal + Orthophosphate (R01016, EC 4.2.3.3). Catalysed by methylglyoxal synthase: mgsA (D364_05165).
2-Deoxy-5-keto-D-gluconic acid 6-phosphate <=> 2-Deoxy-5-keto-D-gluconic acid. 2-Deoxy-5-keto-D-gluconic acid + ATP <=> 2-Deoxy-5-keto-D-gluconic acid 6-phosphate + ADP (R05661, EC 2.7.1.92). Catalysed by 5-dehydro-2-deoxygluconokinase: D364_23800.
D-Ribulose 5-phosphate <=> D-Ribulose. ATP + D-Ribulose <=> ADP + D-Ribulose 5-phosphate (R01526, EC 2.7.1.16, 2.7.1.47). Catalysed by L-ribulokinase: D364_00260; D-ribulokinase: D364_12980.
D-Ribulose <=> Ribitol. Ribitol + NAD+ <=> D-Ribulose + NADH + H+ (R01895, EC 1.1.1.56). Catalysed by ribitol 2-dehydrogenase: D364_12975.
GTP <=> GMP. GTP + H2O <=> GMP + Diphosphate (R00426, EC 3.6.1.9). Catalysed by nucleoside triphosphate diphosphatase: mazG.
GTP <=> Guanosine 3'-diphosphate 5'-triphosphate. ATP + GTP <=> AMP + Guanosine 3'-diphosphate 5'-triphosphate (R00429, EC 2.7.6.5). Catalysed by GTP pyrophosphokinase: relA (D364_15935); GTP diphosphokinase / guanosine-3',5'-bis(diphosphate) 3'-diphosphatase: D364_20430.
Guanosine 3'-diphosphate 5'-triphosphate <=> Guanosine 3',5'-bis(diphosphate). Guanosine 3'-diphosphate 5'-triphosphate + H2O <=> Guanosine 3',5'-bis(diphosphate) + Orthophosphate (R03409, EC 3.6.1.11, 3.6.1.40). Catalysed by exopolyphosphatase / guanosine-5'-triphosphate,3'-diphosphate pyrophosphatase: D364_14400, D364_21805.
Guanosine 3',5'-bis(diphosphate) <=> GDP. Guanosine 3',5'-bis(diphosphate) + H2O <=> GDP + Diphosphate (R00336, EC 3.1.7.2). Catalysed by GTP diphosphokinase / guanosine-3',5'-bis(diphosphate) 3'-diphosphatase: D364_20430.
GDP <=> GTP. GTP + Pyruvate <=> GDP + Phosphoenolpyruvate (R00430, EC 2.7.1.40). Catalysed by pyruvate kinase: D364_10930, D364_12045.
GTP <=> 3',5'-Cyclic GMP. GTP <=> 3',5'-Cyclic GMP + Diphosphate (R00434, EC 4.6.1.1). Catalysed by adenylate cyclase, class 1: cyaA (D364_21935).
GMP <=> Guanosine. ATP + Guanosine <=> ADP + GMP (R01228, EC 2.7.1.73). Catalysed by inosine kinase: D364_02340.
Guanine <=> GMP. GMP + Diphosphate <=> Guanine + 5-Phospho-alpha-D-ribose 1-diphosphate (R01229, EC 2.4.2.22, 2.4.2.8). Catalysed by hypoxanthine phosphoribosyltransferase: D364_00625; xanthine phosphoribosyltransferase: D364_01220.
Xanthine <=> Xanthosine 5'-phosphate. Xanthosine 5'-phosphate + Diphosphate <=> Xanthine + 5-Phospho-alpha-D-ribose 1-diphosphate (R02142, EC 2.4.2.22, 2.4.2.8). Catalysed by hypoxanthine phosphoribosyltransferase: D364_00625; xanthine phosphoribosyltransferase: D364_01220.
Xanthosine 5'-phosphate <=> Xanthosine. Xanthosine 5'-phosphate + H2O <=> Xanthosine + Orthophosphate (R02719, EC 3.1.3.5). Catalysed by 5'-nucleotidase: D364_03645; 5'/3'-nucleotidase: surE; 5'-nucleotidase / UDP-sugar diphosphatase: ushA.
Xanthosine <=> Xanthine. Xanthosine + Orthophosphate <=> Xanthine + alpha-D-Ribose 1-phosphate (R02297, EC 2.4.2.1). Catalysed by purine-nucleoside phosphorylase: deoD; purine/pyrimidine-nucleoside phosphorylase: D364_01705.
dGTP <=> dGMP. dGTP + H2O <=> dGMP + Diphosphate (R01855, EC 3.6.1.-). Catalysed by XTP/dITP diphosphohydrolase: D364_17445.
dGTP <=> Deoxyguanosine. dGTP + H2O <=> Deoxyguanosine + Triphosphate (R01856, EC 3.1.5.1). Catalysed by dGTPase: dgt (D364_00840).
Deoxyguanosine <=> dGMP. dGMP + H2O <=> Deoxyguanosine + Orthophosphate (R01968, EC 3.1.3.5, 3.1.3.89). Catalysed by 5'-nucleotidase: D364_03645; 5'/3'-nucleotidase: surE; 5'-deoxynucleotidase: D364_13660; 5'-nucleotidase / UDP-sugar diphosphatase: ushA.
Deoxyguanosine <=> Guanine. Deoxyguanosine + Orthophosphate <=> Guanine + 2-Deoxy-D-ribose 1-phosphate (R01969, EC 2.4.2.1). Catalysed by purine-nucleoside phosphorylase: deoD.
GTP <=> dGTP. GTP + Formate <=> dGTP + CO2 + H2O (R11633, EC 1.1.98.6). Catalysed by ribonucleoside-triphosphate reductase (formate): D364_23625.
Dihydrofolate <=> Folate. Dihydrofolate + NAD+ <=> Folate + NADH + H+ (R02235, EC 1.5.1.3). Catalysed by dihydrofolate reductase: folA.
Folate <=> Tetrahydrofolate. Tetrahydrofolate + 2 NAD+ <=> Folate + 2 NADH + 2 H+ (R00937, EC 1.5.1.3). Catalysed by dihydrofolate reductase: folA.
Tetrahydrofolate <=> 10-Formyltetrahydrofolate. 10-Formyltetrahydrofolate + H2O <=> Formate + Tetrahydrofolate (R00944, EC 3.5.1.10). Catalysed by formyltetrahydrofolate deformylase: D364_11290.
Folinic acid <=> 5,10-Methenyltetrahydrofolate. ATP + Folinic acid + H+ <=> ADP + Orthophosphate + 5,10-Methenyltetrahydrofolate (R02301, EC 6.3.3.2). Catalysed by 5-formyltetrahydrofolate cyclo-ligase: D364_17230.
Tetrahydrofolate <=> 10-Formyltetrahydrofolate. L-Methionyl-tRNA + 10-Formyltetrahydrofolate <=> Tetrahydrofolate + N-Formylmethionyl-tRNA (R03940, EC 2.1.2.9). Catalysed by methionyl-tRNA formyltransferase: fmt (D364_18875).
Tetrahydrofolate <=> 5,10-Methenyltetrahydrofolate. 5'-Phosphoribosylglycinamide + 5,10-Methenyltetrahydrofolate + H2O <=> 5'-Phosphoribosyl-N-formylglycinamide + Tetrahydrofolate (R04326, EC 2.1.2.2). Catalysed by phosphoribosylglycinamide formyltransferase 1: purN.
Folate <=> Tetrahydrofolate. Tetrahydrofolate + 2 NADP+ <=> Folate + 2 NADPH + 2 H+ (R00940, EC 1.5.1.3). Catalysed by dihydrofolate reductase: folA.
Dihydrofolate <=> Folate. Dihydrofolate + NADP+ <=> Folate + NADPH + H+ (R02236, EC 1.5.1.3). Catalysed by dihydrofolate reductase: folA.
Thiosulfate <=> Sulfite. Thiosulfate + Cyanide ion <=> Sulfite + Thiocyanate (R01931, EC 2.8.1.1). Catalysed by thiosulfate/3-mercaptopyruvate sulfurtransferase: sseA; thiosulfate sulfurtransferase: D364_19395.
P1,P4-Bis(5'-adenosyl)tetraphosphate <=> ADP. P1,P4-Bis(5'-adenosyl)tetraphosphate + H2O <=> 2 ADP (R00125, EC 3.6.1.41). Catalysed by bis(5'-nucleosyl)-tetraphosphatase (symmetrical): apaH (D364_00175).
AMP <=> Adenine. AMP + H2O <=> Adenine + D-Ribose 5-phosphate (R00182, EC 3.2.2.4). Catalysed by AMP nucleosidase: D364_12440; pyrimidine/purine-5'-nucleotide nucleosidase: D364_15995.
Adenosine <=> Adenine. Adenosine + Orthophosphate <=> Adenine + alpha-D-Ribose 1-phosphate (R01561, EC 2.4.2.1). Catalysed by purine-nucleoside phosphorylase: deoD; purine-nucleoside/S-methyl-5'-thioadenosine phosphorylase / adenosine deaminase: D364_10840, D364_14970; purine/pyrimidine-nucleoside phosphorylase: D364_01705.
AMP <=> Adenine. AMP + Diphosphate <=> Adenine + 5-Phospho-alpha-D-ribose 1-diphosphate (R00190, EC 2.4.2.7). Catalysed by adenine phosphoribosyltransferase: D364_02305.
ATP <=> AMP. ATP + H2O <=> AMP + Diphosphate (R00087, EC 3.6.1.9). Catalysed by nucleoside triphosphate diphosphatase: mazG.
ATP <=> 3',5'-Cyclic AMP. ATP <=> 3',5'-Cyclic AMP + Diphosphate (R00089, EC 4.6.1.1). Catalysed by adenylate cyclase, class 1: cyaA.
3',5'-Cyclic AMP <=> AMP. 3',5'-Cyclic AMP + H2O <=> AMP (R00191, EC 3.1.4.53). Catalysed by 3',5'-cyclic-AMP phosphodiesterase: D364_17745, D364_23835.
dATP <=> dADP. dATP + Pyruvate <=> dADP + Phosphoenolpyruvate (R01138, EC 2.7.1.40). Catalysed by pyruvate kinase: D364_10930, D364_12045.
dADP <=> dAMP. ATP + dAMP <=> ADP + dADP (R01547, EC 2.7.4.3). Catalysed by adenylate kinase: adk.
dAMP <=> Deoxyadenosine. dAMP + H2O <=> Deoxyadenosine + Orthophosphate (R02088, EC 3.1.3.5, 3.1.3.89). Catalysed by 5'-nucleotidase: D364_03645; 5'/3'-nucleotidase: surE; 5'-deoxynucleotidase: D364_13660; 5'-nucleotidase / UDP-sugar diphosphatase: ushA.
Deoxyadenosine <=> Deoxyinosine. Deoxyadenosine + H2O <=> Deoxyinosine + Ammonia (R02556, EC 3.5.4.4). Catalysed by adenosine deaminase: D364_10060.
Deoxyadenosine <=> Adenine. Deoxyadenosine + Orthophosphate <=> Adenine + 2-Deoxy-D-ribose 1-phosphate (R02557, EC 2.4.2.1). Catalysed by purine-nucleoside phosphorylase: deoD.
ATP <=> dATP. ATP + Formate <=> dATP + CO2 + H2O (R11634, EC 1.1.98.6). Catalysed by ribonucleoside-triphosphate reductase (formate): D364_23625.
Methanesulfonic acid <=> Sulfite. Methanesulfonic acid + Reduced FMN + Oxygen <=> FMN + Sulfite + H2O + Formaldehyde (R10206, EC 1.14.14.34, 1.14.14.5). Catalysed by FMN reductase: D364_05070; alkanesulfonate monooxygenase: D364_05060, D364_10820, D364_16050.
Dimethyl sulfide <=> Dimethyl sulfoxide. Dimethyl sulfide + Menaquinone + H2O <=> Dimethyl sulfoxide + Menaquinol (R09501, EC 1.8.5.3). Catalysed by anaerobic dimethyl sulfoxide reductase subunit A: D364_04855; anaerobic dimethyl sulfoxide reductase subunit B: D364_04860, D364_08020; anaerobic dimethyl sulfoxide reductase subunit C: D364_04865.
L-Methionine <=> L-Methionine S-oxide. L-Methionine + Thioredoxin disulfide + H2O <=> L-Methionine S-oxide + Thioredoxin (R02025, EC 1.8.4.14). Catalysed by L-methionine (R)-S-oxide reductase: D364_11935.
Cob(I)yrinate a,c diamide <=> Adenosyl cobyrinate a,c diamide. Cob(I)yrinate a,c diamide + ATP <=> Adenosyl cobyrinate a,c diamide + Triphosphate (R05220, EC 2.5.1.17). Catalysed by cob(I)alamin adenosyltransferase: D364_17990; cob(I)alamin adenosyltransferase: D364_06570.
1-(5'-Phosphoribosyl)-5-amino-4-imidazolecarboxamide <=> 5-Amino-4-imidazolecarboxyamide. 1-(5'-Phosphoribosyl)-5-amino-4-imidazolecarboxamide + Diphosphate <=> 5-Amino-4-imidazolecarboxyamide + 5-Phospho-alpha-D-ribose 1-diphosphate (R04378, EC 2.4.2.7). Catalysed by adenine phosphoribosyltransferase: D364_02305.
IMP <=> Inosine. ATP + Inosine <=> ADP + IMP (R01131, EC 2.7.1.73). Catalysed by inosine kinase: D364_02340.
Hypoxanthine <=> Adenine. Adenine + H2O <=> Hypoxanthine + Ammonia (R01244, EC 3.5.4.2). Catalysed by adenine deaminase: D364_13015.
Hypoxanthine <=> Deoxyinosine. Deoxyinosine + Orthophosphate <=> Hypoxanthine + 2-Deoxy-D-ribose 1-phosphate (R02748, EC 2.4.2.1). Catalysed by purine-nucleoside phosphorylase: deoD.
IMP <=> Hypoxanthine. IMP + Diphosphate <=> Hypoxanthine + 5-Phospho-alpha-D-ribose 1-diphosphate (R01132, EC 2.4.2.8). Catalysed by hypoxanthine phosphoribosyltransferase: D364_00625.
IMP <=> GMP. IMP + Ammonia + NADP+ <=> GMP + NADPH + H+ (R01134, EC 1.7.1.7). Catalysed by GMP reductase: D364_00490.
Dimethylallyl diphosphate <=> tRNA containing 6-isopentenyladenosine. Dimethylallyl diphosphate + tRNA adenine <=> Diphosphate + tRNA containing 6-isopentenyladenosine (R01122, EC 2.5.1.75). Catalysed by tRNA dimethylallyltransferase: miaA (D364_23235).
3-Methyl-2-oxobutanoic acid <=> L-Valine. L-Valine + Pyruvate <=> 3-Methyl-2-oxobutanoic acid + L-Alanine (R01215, EC 2.6.1.66). Catalysed by valine--pyruvate aminotransferase: avtA (D364_20125).
2-Oxobutanoate <=> Propanoyl-CoA. 2-Oxobutanoate + CoA <=> Propanoyl-CoA + Formate (R06987, EC 2.3.1.54). Catalysed by formate C-acetyltransferase: D364_04880, D364_11645.
alpha-D-Glucose <=> D-Fructose (R00878, EC 5.3.1.5). Catalysed by xylose isomerase: D364_20090, D364_24050.
D-Fructose <=> D-Fructose 6-phosphate. ATP + D-Fructose <=> ADP + D-Fructose 6-phosphate (R00760, EC 2.7.1.4). Catalysed by fructokinase: D364_01715, D364_02655, D364_15680.
D-Fructose 1-phosphate <=> Glycerone phosphate. D-Fructose 1-phosphate <=> Glycerone phosphate + D-Glyceraldehyde (R02568, EC 4.1.2.13). Catalysed by fructose-bisphosphate aldolase, class II: D364_01780, D364_17265; fructose-bisphosphate aldolase, class I: D364_12990.
D-Fructose 1-phosphate <=> D-Fructose 1,6-bisphosphate. ATP + D-Fructose 1-phosphate <=> ADP + D-Fructose 1,6-bisphosphate (R13203, EC 2.7.1.56). Catalysed by 1-phosphofructokinase: fruK (D364_13235).
D-Mannose <=> D-Mannose 6-phosphate. Protein N(pi)-phospho-L-histidine + D-Mannose <=> Protein histidine + D-Mannose 6-phosphate (R02630, EC 2.7.1.191). Catalysed by mannose PTS system EIIA component: D364_02890; mannose PTS system EIIAB component: D364_11855; mannose PTS system EIIC component: D364_11860; mannose PTS system EIID component: D364_11865.
D-Fructose <=> D-Fructose 1-phosphate. Protein N(pi)-phospho-L-histidine + D-Fructose <=> Protein histidine + D-Fructose 1-phosphate (R03232, EC 2.7.1.202). Catalysed by fructose PTS system EIIA component: D364_08935; fructose PTS system EIIB component: D364_08930; fructose PTS system EIIBC or EIIC component: D364_08925, D364_13230.
alpha-D-Glucose <=> beta-D-Glucose (R01602, EC 5.1.3.3). Catalysed by aldose 1-epimerase: galM.
beta-D-Glucose <=> beta-D-Glucose 6-phosphate. ATP + beta-D-Glucose <=> ADP + beta-D-Glucose 6-phosphate (R01600, EC 2.7.1.2). Catalysed by glucokinase: glk.
alpha-D-Glucose 6-phosphate <=> alpha-D-Glucose. Protein N(pi)-phospho-L-histidine + D-Glucose <=> Protein histidine + alpha-D-Glucose 6-phosphate (R02738, EC 2.7.1.199). Catalysed by sugar PTS system EIIA component: D364_14085; glucose PTS system EIICB or EIICBA component: D364_05705; maltose/glucose PTS system EIICB component: D364_07420.
CTP <=> CMP. CTP + H2O <=> CMP + Diphosphate (R00515, EC 3.6.1.65, 3.6.1.9, 3.6.1.-). Catalysed by nucleoside triphosphate diphosphatase: mazG; nucleoside triphosphate pyrophosphatase: D364_18715; (d)CTP diphosphatase: D364_06280.
CMP <=> Cytosine. CMP + H2O <=> Cytosine + D-Ribose 5-phosphate (R00510, EC 3.2.2.10). Catalysed by pyrimidine/purine-5'-nucleotide nucleosidase: D364_15995.
CMP <=> Cytidine. CMP + H2O <=> Cytidine + Orthophosphate (R00511, EC 3.1.3.5, 3.1.3.-). Catalysed by 5'-nucleotidase: D364_03645; 5'/3'-nucleotidase: surE; pyrimidine 5'-nucleotidase: D364_24645; 5'-nucleotidase / UDP-sugar diphosphatase: ushA.
Cytidine <=> Uridine. Cytidine + H2O <=> Uridine + Ammonia (R01878, EC 3.5.4.5). Catalysed by cytidine deaminase: D364_13160.
Uridine <=> Uracil. Uridine + H2O <=> Uracil + D-Ribose (R01080, EC 3.2.2.3, 3.2.2.8). Catalysed by pyrimidine-specific ribonucleoside hydrolase: rihA (D364_09800); non-specific riboncleoside hydrolase: D364_00115.
Uracil <=> Cytosine. Cytosine + H2O <=> Uracil + Ammonia (R00974, EC 3.5.4.1). Catalysed by cytosine/creatinine deaminase: D364_03315, D364_10485, D364_19195.
Cytidine <=> Cytosine. Cytidine + H2O <=> Cytosine + D-Ribose (R02137, EC 3.2.2.8). Catalysed by pyrimidine-specific ribonucleoside hydrolase: rihA; non-specific riboncleoside hydrolase: D364_00115.
Cytidine <=> Cytosine. Cytidine + Orthophosphate <=> Cytosine + alpha-D-Ribose 1-phosphate (R02296, EC 2.4.2.2). Catalysed by purine/pyrimidine-nucleoside phosphorylase: D364_01705.
CMP <=> Cytidine. ATP + Cytidine <=> ADP + CMP (R00513, EC 2.7.1.48). Catalysed by uridine kinase: D364_12840.
CMP <=> Cytidine. UTP + Cytidine <=> UDP + CMP (R00516). Catalysed by uridine kinase: D364_12840.
CMP <=> Cytidine. GTP + Cytidine <=> GDP + CMP (R00517, EC 2.7.1.48). Catalysed by uridine kinase: D364_12840.
CMP <=> Cytidine. dATP + Cytidine <=> dADP + CMP (R01548). Catalysed by uridine kinase: D364_12840.
CMP <=> Cytidine. dGTP + Cytidine <=> dGDP + CMP (R02091). Catalysed by uridine kinase: D364_12840.
CMP <=> Cytidine. dCTP + Cytidine <=> dCDP + CMP (R02371). Catalysed by uridine kinase: D364_12840.
CMP <=> Cytidine. dUTP + Cytidine <=> dUDP + CMP (R02372). Catalysed by uridine kinase: D364_12840.
CDP <=> CMP. ATP + CMP <=> ADP + CDP (R00512, EC 2.7.4.25). Catalysed by CMP/dCMP kinase: cmk (D364_04910).
dCTP <=> dCMP. dCTP + H2O <=> dCMP + Diphosphate (R01668, EC 3.6.1.65). Catalysed by (d)CTP diphosphatase: D364_06280.
dCTP <=> dUTP. dCTP + H2O <=> dUTP + Ammonia (R02325, EC 3.5.4.13). Catalysed by dCTP deaminase: D364_12835.
dUDP <=> dUMP. ATP + dUMP <=> ADP + dUDP (R02098, EC 2.7.4.9). Catalysed by dTMP kinase: D364_05690.
dUTP <=> UTP. UTP + Formate <=> dUTP + CO2 + H2O (R11635, EC 1.1.98.6). Catalysed by ribonucleoside-triphosphate reductase (formate): D364_23625.
CTP <=> dCTP. CTP + Formate <=> dCTP + CO2 + H2O (R11636, EC 1.1.98.6). Catalysed by ribonucleoside-triphosphate reductase (formate): D364_23625.
Cadaverine <=> 5-Aminopentanal. Cadaverine + H2O + Oxygen <=> 5-Aminopentanal + Ammonia + Hydrogen peroxide (R06740, EC 1.4.3.21). Catalysed by primary-amine oxidase: tynA (D364_07185).
L-Serine <=> D-Serine (R00589, EC 5.1.1.10). Catalysed by amino-acid racemase: D364_16520.
D-Serine <=> Pyruvate. D-Serine <=> Pyruvate + Ammonia (R00221, EC 4.3.1.18). Catalysed by D-serine dehydratase: D364_20865.
L-Serine <=> Dehydroalanine. L-Serine <=> Dehydroalanine + H2O (R00590, EC 4.3.1.17). Catalysed by L-serine dehydratase: D364_11840, D364_16005.
L-Serine <=> L-Cysteine. L-Serine + Hydrogen sulfide <=> L-Cysteine + H2O (R00891, EC 4.2.1.22). Catalysed by cystathionine beta-synthase: D364_17555.
L-Serine <=> 5,10-Methylenetetrahydromethanopterin. L-Serine + 5,6,7,8-Tetrahydromethanopterin <=> 5,10-Methylenetetrahydromethanopterin + Glycine + H2O (R09099, EC 2.1.2.1). Catalysed by glycine hydroxymethyltransferase: D364_14765.
D-Glycerate <=> 2-Hydroxy-3-oxopropanoate. D-Glycerate + NAD+ <=> 2-Hydroxy-3-oxopropanoate + NADH + H+ (R01745, EC 1.1.1.60). Catalysed by 2-hydroxy-3-oxopropionate reductase: garR (D364_18230).
D-Glycerate <=> 2-Hydroxy-3-oxopropanoate. D-Glycerate + NADP+ <=> 2-Hydroxy-3-oxopropanoate + NADPH + H+ (R01747, EC 1.1.1.60). Catalysed by 2-hydroxy-3-oxopropionate reductase: garR.
Chitin <=> N-Acetyl-D-glucosamine. Chitin + H2O <=> N-Acetyl-D-glucosamine + Chitin (R01206, EC 3.2.1.14). Catalysed by chitinase: D364_06230.
Chitin <=> Chitobiose. Chitin + H2O <=> Chitobiose + Chitin (R02334, EC 3.2.1.14). Catalysed by chitinase: D364_06230.
Chitobiose <=> N-Acetyl-D-glucosamine. Chitobiose + H2O <=> 2 N-Acetyl-D-glucosamine (R00022, EC 3.2.1.52). Catalysed by beta-N-acetylhexosaminidase: D364_05730.
Uroporphyrinogen I <=> Coproporphyrinogen I. Uroporphyrinogen I <=> Coproporphyrinogen I + 4 CO2 (R04972, EC 4.1.1.37). Catalysed by uroporphyrinogen decarboxylase: hemE.
Heme <=> Heme O. Heme + H2O + trans,trans-Farnesyl diphosphate <=> Heme O + Diphosphate (R07411, EC 2.5.1.141). Catalysed by heme o synthase: D364_01990.
Hydroxyproline <=> L-1-Pyrroline-3-hydroxy-5-carboxylate. Hydroxyproline + NAD+ <=> L-1-Pyrroline-3-hydroxy-5-carboxylate + NADH + H+ (R03291, EC 1.5.1.2). Catalysed by pyrroline-5-carboxylate reductase: D364_01675.
Hydroxyproline <=> L-1-Pyrroline-3-hydroxy-5-carboxylate. Hydroxyproline + NADP+ <=> L-1-Pyrroline-3-hydroxy-5-carboxylate + NADPH + H+ (R03293, EC 1.5.1.2). Catalysed by pyrroline-5-carboxylate reductase: D364_01675.
alpha-D-Ribose 1-phosphate <=> D-Ribose 5-phosphate (R01057, EC 5.4.2.2, 5.4.2.7). Catalysed by phosphoglucomutase: D364_03715; phosphopentomutase: D364_24690.
UMP <=> UTP. UTP + H2O <=> UMP + Diphosphate (R00662, EC 3.6.1.9, 3.6.1.-). Catalysed by nucleoside triphosphate diphosphatase: mazG; nucleoside triphosphate pyrophosphatase: D364_18715; UTP pyrophosphatase: D364_18105.
UMP <=> Uridine. UMP + H2O <=> Uridine + Orthophosphate (R00963, EC 3.1.3.5, 3.1.3.-). Catalysed by 5'-nucleotidase: D364_03645; 5'/3'-nucleotidase: surE; pyrimidine 5'-nucleotidase: D364_24645; 5'-nucleotidase / UDP-sugar diphosphatase: ushA.
